One subsystem of pfal (Chenmengpin/computational-biology), a genome-scale metabolic model of Plasmodium falciparum 3D7: 4 reactions and 4 genes.

- 4-Methyl-2-oxopentanoate + CoenzymeA + Nicotinamide adenine dinucleotide <-> CO2 + Isovaleryl-CoA + Nicotinamide adenine dinucleotide-reduced in the mitochondrion. 2-oxoisovalerate dehydrogenase(acylating;4-methyl-2-oxopentaoate),mitochondrial, encoded by BCKDHB [PF3D7_0504600] and LPD1 [PF3D7_1232200] and BCKDH-E2 [PF3D7_0303700] and BCKDHA [PF3D7_1312600].
- 3-Methyl-2-oxobutanoate + CoenzymeA + Nicotinamide adenine dinucleotide <-> CO2 + Isobutyryl-CoA + Nicotinamide adenine dinucleotide-reduced in the mitochondrion. 2-oxoisovalerate dehydrogenase(acylating;3-methyl-2-oxobutanoate),mitochondrial, encoded by BCKDHB [PF3D7_0504600] and LPD1 [PF3D7_1232200] and BCKDH-E2 [PF3D7_0303700] and BCKDHA [PF3D7_1312600].
- (S)-3-Methyl-2-oxopentanoate + CoenzymeA + Nicotinamide adenine dinucleotide <-> 2-Methylbutanoyl-CoA + CO2 + Nicotinamide adenine dinucleotide-reduced in the mitochondrion. 2-oxoisovalerate dehydrogenase(acylating;3-methyl-2-oxopentanoate),mitochondrial, encoded by BCKDHB [PF3D7_0504600] and LPD1 [PF3D7_1232200] and BCKDH-E2 [PF3D7_0303700] and BCKDHA [PF3D7_1312600].
- CoenzymeA + Nicotinamide adenine dinucleotide + Pyruvate -> Acetyl-CoA + CO2 + Nicotinamide adenine dinucleotide-reduced in the mitochondrion. Pyruvate-dehydrogenase like reaction, encoded by BCKDHB [PF3D7_0504600] and LPD1 [PF3D7_1232200] and BCKDH-E2 [PF3D7_0303700] and BCKDHA [PF3D7_1312600].

Subsystem: Amino Acid Metabolism;Leucine, Isoleucine and Valine metabolism;Thiamine metabolism